One subsystem of Path2Models BMID000000141943, a genome-scale metabolic model of Nitrobacter winogradskyi (strain Nb-255 / ATCC 25391): 20 reactions and 16 genes.
The model assigns no subsystems; reactions are grouped by the KEGG pathway of their KEGG reaction, so a group may be only a fragment of its pathway. Arrows are two-way because the pipeline did not curate directions.

- CoA + 3-oxohexanoyl-CoA <=> acetyl-CoA(4-) + butanoyl-CoA in the intracellular. butanoyl-CoA:acetyl-CoA C-butanoyltransferase (EC 2.3.1.155, 2.3.1.16, 2.3.1.9), encoded by Nwi_0279 or Nwi_2160 or Nwi_2994 or Nwi_3060.
- H(+) + NADH(2-) + 3-oxohexanoyl-CoA <=> (S)-3-hydroxyhexanoyl-CoA + NAD(+) in the intracellular. (S)-hydroxyhexanoyl-CoA:NAD+ oxidoreductase (EC 1.1.1.211, 1.1.1.35), encoded by Nwi_2993.
- H2O + trans-hex-2-enoyl-CoA <=> (S)-3-hydroxyhexanoyl-CoA in the intracellular. (S)-Hydroxyhexanoyl-CoA hydro-lyase (EC 4.2.1.-, 4.2.1.17, 4.2.1.74), encoded by Nwi_2157 or Nwi_2252 or Nwi_2993.
- H(+) + NADH(2-) + 3-oxooctanoyl-CoA <=> (S)-3-hydroxyoctanoyl-CoA + NAD(+) in the intracellular. (S)-hydroxyoctanoyl-CoA:NAD+ oxidoreductase (EC 1.1.1.211, 1.1.1.35), encoded by Nwi_2993.
- H2O + trans-oct-2-enoyl-CoA <=> (S)-3-hydroxyoctanoyl-CoA in the intracellular. (S)-Hydroxyoctanoyl-CoA hydro-lyase (EC 4.2.1.17, 4.2.1.74), encoded by Nwi_2157 or Nwi_2252 or Nwi_2993.
- H(+) + NADH(2-) + 3-oxodecanoyl-CoA <=> (S)-3-hydroxydecanoyl-CoA + NAD(+) in the intracellular. (S)-hydroxydecanoyl-CoA:NAD+ oxidoreductase (EC 1.1.1.211, 1.1.1.35), encoded by Nwi_2993.
- H2O + trans-dec-2-enoyl-CoA <=> (S)-3-hydroxydecanoyl-CoA in the intracellular. (S)-Hydroxydecanoyl-CoA hydro-lyase (EC 4.2.1.17, 4.2.1.74), encoded by Nwi_2157 or Nwi_2252 or Nwi_2993 or MetaCyc_GJEG_654_MONOMER or MetaCyc_GJEG_2199_MONOMER or MetaCyc_GJEG_2295_MONOMER.
- H(+) + NADH(2-) + 3-oxolauroyl-CoA <=> (S)-3-hydroxylauroyl-CoA + NAD(+) in the intracellular. (S)-3-hydroxydodecanoyl-CoA:NAD+ oxidoreductase (EC 1.1.1.211, 1.1.1.35), encoded by Nwi_2993.
- H2O + trans-dodec-2-enoyl-CoA(4-) <=> (S)-3-hydroxylauroyl-CoA in the intracellular. (S)-3-Hydroxydodecanoyl-CoA hydro-lyase (EC 4.2.1.17, 4.2.1.74), encoded by Nwi_2157 or Nwi_2252 or Nwi_2993.
- H(+) + NADH(2-) + 3-oxotetradecanoyl-CoA <=> (S)-3-hydroxytetradecanoyl-CoA + NAD(+) in the intracellular. (S)-3-Hydroxytetradecanoyl-CoA:NAD+ oxidoreductase (EC 1.1.1.211, 1.1.1.35), encoded by Nwi_2993.
- H2O + trans-tetradec-2-enoyl-CoA <=> (S)-3-hydroxytetradecanoyl-CoA in the intracellular. (S)-3-Hydroxytetradecanoyl-CoA hydro-lyase (EC 4.2.1.17, 4.2.1.74), encoded by Nwi_2157 or Nwi_2252 or Nwi_2993.
- H(+) + NADH(2-) + 3-oxopalmitoyl-CoA(4-) <=> NAD(+) + (S)-3-hydroxypalmitoyl-CoA in the intracellular. (S)-3-Hydroxyhexadecanoyl-CoA:NAD+ oxidoreductase (EC 1.1.1.211, 1.1.1.35), encoded by Nwi_2993.
- H2O + (E)-hexadec-2-enoyl-CoA <=> (S)-3-hydroxypalmitoyl-CoA in the intracellular. (S)-3-Hydroxyhexadecanoyl-CoA hydro-lyase (EC 4.2.1.17, 4.2.1.74), encoded by Nwi_2157 or Nwi_2252 or Nwi_2993.
- H(+) + (E)-hexadec-2-enoyl-CoA + NADPH <=> NADP(+) + palmitoyl-CoA in the intracellular. hexadecanoyl-CoA:NADP+ trans-2-oxidoreductase (EC 1.3.1.38, 1.3.1.8), encoded by Nwi_2995.
- H(+) + NADPH + trans-tetradec-2-enoyl-CoA <=> myristoyl-CoA(4-) + NADP(+) in the intracellular. trans-Tetradec-2-enoyl-CoA reductase (EC 1.3.1.38, 1.3.1.8), encoded by Nwi_2995.
- H(+) + NADPH + trans-dodec-2-enoyl-CoA(4-) <=> lauroyl-CoA(4-) + NADP(+) in the intracellular. trans-Dodec-2-enoyl-CoA reductase (EC 1.3.1.38, 1.3.1.8), encoded by Nwi_2995.
- H(+) + trans-dec-2-enoyl-CoA + NADPH <=> decanoyl-CoA + NADP(+) in the intracellular. trans-Dec-2-enoyl-CoA reductase (EC 1.3.1.38, 1.3.1.8), encoded by Nwi_2995.
- H(+) + NADPH + trans-oct-2-enoyl-CoA <=> octanoyl-CoA(4-) + NADP(+) in the intracellular. trans-Oct-2-enoyl-CoA reductase (EC 1.3.1.38, 1.3.1.8), encoded by Nwi_2995.
- H(+) + NADPH + trans-hex-2-enoyl-CoA <=> NADP(+) + hexanoyl-CoA in the intracellular. trans-Hex-2-enoyl-CoA reductase (EC 1.3.1.38, 1.3.1.8), encoded by Nwi_2995.
- H2O + palmitoyl-CoA <=> H(+) + palmitate + CoA in the intracellular. Palmitoyl-CoA hydrolase (EC 3.1.2.2, 3.1.2.22), encoded by Nwi_2992 or Nwi_0078 or Nwi_0416 or Nwi_2684 or MetaCyc_GJEG_79_MONOMER.

Genes: Nwi_0279, Nwi_2160, Nwi_2994, Nwi_3060, Nwi_2993, Nwi_2157, Nwi_2252, MetaCyc_GJEG_654_MONOMER, MetaCyc_GJEG_2199_MONOMER, MetaCyc_GJEG_2295_MONOMER, Nwi_2992, Nwi_0078, Nwi_0416, Nwi_2684, MetaCyc_GJEG_79_MONOMER, Nwi_2995

Subsystem: Fatty acid elongation